Pathway: Glyoxylate and dicarboxylate metabolism - Pseudarthrobacter sp. So.54
KEGG pathway psso00630
Organism: Pseudarthrobacter sp. So.54 (Prokaryotes > Bacteria > Actinomycetota > Pseudarthrobacter)
Projected from a reference pathway through KEGG orthologs, so not all of it need apply to this organism.
Only part of this genome's gene assignments is listed here.
Class: Metabolism > Carbohydrate metabolism

## Reactions
* Hydrogen peroxide => Oxygen. 2 Hydrogen peroxide <=> Oxygen + 2 H2O (R00009, EC 1.11.1.6). Catalysed by catalase: ACOM2C_08865.
* Glycine => L-Serine. 5,10-Methylenetetrahydrofolate + Glycine + H2O <=> Tetrahydrofolate + L-Serine (R00945, EC 2.1.2.1). Catalysed by glycine hydroxymethyltransferase: glyA (ACOM2C_01825).
* Glycine => Ammonia. Glycine + Tetrahydrofolate + NAD+ <=> 5,10-Methylenetetrahydrofolate + Ammonia + CO2 + NADH + H+ (R01221, EC 1.4.1.27). Catalysed by dihydrolipoyl dehydrogenase: lpdA (ACOM2C_00570); glycine cleavage system H protein: gcvH (ACOM2C_00190), gcvH (ACOM2C_15965).
* L-Glutamate => L-Glutamine. ATP + L-Glutamate + Ammonia <=> ADP + Orthophosphate + L-Glutamine (R00253, EC 6.3.1.2). Catalysed by glutamine synthetase: glnA (ACOM2C_00505).
